One subsystem of 1950585.0 (lanl/friendlyNets), a genome-scale metabolic model of Bacteroidales bacterium UBA4676: 20 reactions and 13 genes.
The model file names no subsystems; reactions are grouped by the subsystem or pathway that their identifiers have in BiGG, VMH, KEGG or MetaCyc, so a group may be only a fragment of its pathway.

reaction | equation | compartment | EC | gene rule | PMID
phosphoenolpyruvate:D-arabinose-5-phosphate C-(1-carboxyvinyl)transferase (phosphate-hydrolysing, 2-carboxy-2-oxoethyl-forming) | H2O + Phosphoenolpyruvate + D-Arabinose5-phosphate → 3-Deoxy-D-manno-octulosonate8-phosphate + Phosphate | cytosol | 2.5.1.55, 4.1.2.16 | MDA3821803.1 | -
3-Deoxy-D-manno-octulosonate-8-phosphate 8-phosphohydrolase | H2O + 3-Deoxy-D-manno-octulosonate8-phosphate → Phosphate + KDO | cytosol | 3.1.3.45 | - | -
CTP:3-deoxy-D-manno-octulosonate cytidylyltransferase | KDO + CTP → CMP-KDO + PPi + H+ | cytosol | 2.7.7.38 | MDA3823453.1 | -
CMP-3-deoxy-D-manno-oct-2-ulosonate:(KDO)-lipid IVA 3-deoxy-D-manno-oct-2-ulosonate transferase | KDO-lipid IV(A) + CMP-KDO → CMP + H+ + kdo2-lipid iva | cytosol | 2.4.99.13 | - | -
Endotoxin Synthesis (lauroyl transferase) | kdo2-lipid iva + Dodecanoyl-ACP → Lauroyl-KDO2-lipid IV(A) + ACP | cytosol | 2.3.1.-, 2.3.1.241 | - | -
Endotoxin Synthesis (myristoyl transferase) | Lauroyl-KDO2-lipid IV(A) + Myristoyl-ACP → kdo2-lipid a + ACP | cytosol | 2.3.1.- | - | -
CMP-3-deoxy-D-manno-oct-2-ulosonate:lipid IVA 3-deoxy-D-manno-oct-2-ulosonate transferase | CMP-KDO + Lipid IV(A) → CMP + H+ + KDO-lipid IV(A) | cytosol | 2.4.99.12 | - | -
D-glycero-beta-D-manno-heptose-7-phosphate aldose-ketose-isomerase | Sedoheptulose7-phosphate ⇌ D-Glycero-D-manno-heptose7-phosphate | cytosol | 5.3.1.28 | MDA3821616.1 | -
ATP:D-glycero-beta-D-manno-heptose 7-phosphate 1-phosphotransferase | D-Glycero-D-manno-heptose7-phosphate + ATP → D-Glycero-D-manno-heptose1-7-bisphosphate + ADP + H+ | cytosol | 2.7.1.167 | MDA3823688.1 or MDA3823688.1 | -
D-glycero-beta-D-manno-heptose 1,7-bisphosphate 7-phosphohydrolase | H2O + D-Glycero-D-manno-heptose1-7-bisphosphate → D-Glycero-D-manno-heptose1-phosphate + Phosphate | cytosol | 3.1.3.82 | MDA3823412.1 | -
ATP:D-glycero-beta-D-manno-heptose 1-phosphate adenylyltransferase | ATP + D-Glycero-D-manno-heptose1-phosphate → ADP-D-glycero-D-manno-heptose + PPi | cytosol | 2.7.7.70 | MDA3823688.1 or MDA3823688.1 | -
ADP-D-glycero-D-manno-heptose 6-epimerase | ADP-D-glycero-D-manno-heptose ⇌ ADP-L-glycero-D-manno-heptose | cytosol | 5.1.3.20 | MDA3822947.1 | -
(R)-3-Hydroxytetradecanoly-[acyl-carrier-protein]:UDP-N-acetyl-glucosamine 3-O-(3-hydroxytetradecanoyl)transferase | UDP-N-acetylglucosamine + H+ + HMA → UDP-3-O-(beta-hydroxymyristoyl)-N-acetylglucosamine + ACP | cytosol | 2.3.1.129 | MDA3821338.1 | -
UDP-3-O-[(3R)-3-hydroxymyristoyl]-N-acetylglucosamine amidohydrolase | UDP-3-O-(beta-hydroxymyristoyl)-N-acetylglucosamine + H2O ⇌ Acetate + UDP-3-O-(beta-hydroxymyristoyl)-D-glucosamine | cytosol | 3.5.1.108 | MDA3822730.1 | -
(3R)-3-hydroxymyristoyl-[acyl-carrier protein]:UDP-3-O-[(3R)-3-hydroxymyristoyl]-alpha-D-glucosamine N-acetyltransferase | UDP-3-O-(beta-hydroxymyristoyl)-D-glucosamine + HMA → UDP-2,3-bis(3-hydroxytetradecanoyl)glucosamine + ACP | cytosol | 2.3.1.191 | MDA3822731.1 or MDA3821340.1 | -
UDP-2,3-bis(3-hydroxytetradecanoyl)glucosamine:2,3-bis-(3-hydroxytetradecanoyl)-alpha-D-glucosaminyl-1-phosphate 2,3-bis(3-hydroxytetradecanoyl)-glucosaminyltransferase | UDP-2,3-bis(3-hydroxytetradecanoyl)glucosamine + Lipid X ⇌ UDP + Lipid A disaccharide | cytosol | 2.4.1.182 | MDA3822572.1 | -
ATP:2,3,2',3'-tetrakis(3-hydroxytetradecanoyl)-D-glucosaminyl-beta-D-1,6-glucosaminyl-alpha-phosphate 4-O'-phosphotransferase | Lipid A disaccharide + ATP → Lipid IV(A) + ADP + H+ | cytosol | 2.7.1.130 | MDA3823820.1 | -
UDP-2,3-bis[(3R)-3-hydroxymyristoyl]-alpha-D-glucosamine 2,3-bis[(3R)-3-hydroxymyristoyl]-beta-D-glucosaminyl 1-phosphate phosphohydrolase | H2O + UDP-2,3-bis(3-hydroxytetradecanoyl)glucosamine → 2 H+ + UMP + Lipid X | cytosol | 3.6.1.54 | - | -
D-glycero-alpha-D-manno-heptose 7-phosphate aldose-ketose-isomerase | Sedoheptulose7-phosphate ⇌ (5R)-5-[(1R)-1-hydroxy-2-(phosphonatooxy)ethyl]-alpha-D-lyxopyranose | cytosol | 5.3.1.28 | MDA3821616.1 | -
ATP:D-glycero-alpha-D-manno-heptose 7-phosphate 1-phosphotransferase | ATP + (5R)-5-[(1R)-1-hydroxy-2-(phosphonatooxy)ethyl]-alpha-D-lyxopyranose → (5R)-5-[(1R)-1-hydroxy-2-(phosphonatooxy)ethyl]-1-O-phosphonato-alpha-D-lyxopyranose + ADP + H+ | cytosol | 2.7.1.168 | MDA3822693.1 | -

Genes: MDA3823820.1, MDA3821803.1, MDA3823688.1, MDA3823412.1, MDA3822572.1, MDA3822731.1, MDA3821340.1, MDA3821616.1, MDA3822730.1, MDA3823453.1, MDA3821338.1, MDA3822947.1, MDA3822693.1

Subsystem: Lipopolysaccharide biosynthesis